Roseibacterium-elongatum (paromita98/RECONSTRUCTION-OF-GENOME-SCALE-METABOLIC-MODEL): curacin A biosynthesis
Organism: Roseicyclus elongatus
3 reactions and 4 genes.

reaction | equation | compartment | EC | gene rule | PMID
malonyl-CoA carboxy-lyase (acetyl-CoA-forming) | H+ + Malonyl-CoA => CO2 + Acetyl-CoA | cytosol | 4.1.1.9 | NZ_CP004372_1_2315395_2316645 or NZ_CP004372_1_2865017_2863818 | -
Methylmalonyl-CoA carboxy-lyase | Methylmalonyl-CoA => CO2 + Propionyl-CoA | cytosol | 4.1.1.9 | NZ_CP004372_1_2315395_2316645 or NZ_CP004372_1_2865017_2863818 | -
methylmalonyl-CoA carboxy-lyase | H+ + L-methylmalonyl-CoA => CO2 + Propionyl-CoA | cytosol | 4.1.1.9 | NZ_CP004372_1_184036_182570 or NZ_CP004372_1_2315395_2316645 or NZ_CP004372_1_273544_272018 or NZ_CP004372_1_2865017_2863818 | -